Xenobiotics metabolism in Bacillus cereus BAG3O 1
Subsystem of AGORA2 Bacillus cereus BAG3O 1, a genome-scale metabolic model of Bacillus cereus BAG3O 1, version 2.01. It holds 42 reactions and 52 genes.

- Aldophosphamide + H+ + NADH <=> Alcophosphamide + NAD+ in the cytosol. alcophosphamide:NAD+ oxidoreductase, encoded by KQ1_RS21860 or WP_016087690.1 or WP_016133676.1 or WP_033659680.1 or KQ1_RS11035 or KQ1_RS12805.
- 1,4-Benzenedicarboxylic acid + H+ + NADH + O2 => (3S,4R)-3,4-Dihydroxycyclohexa-1,5-diene-1,4-dicarboxylate + NAD+ in the cytosol. benzene-1,4-dicarboxylate, NADH:oxygen oxidoreductase, encoded by WP_016133987.1.
- H2O + NAD+ + o-Formylbenzoic acid <=> 2 H+ + NADH + Phthalate in the cytosol. 2-carboxybenzaldehyde dehydrogenase, encoded by WP_000414854.1 or KQ1_RS18915.
- Cycloeucalenol <=> Obtusifoliol in the cytosol. Cycloeucalenol lyase (cyclopropane-decyclizing), encoded by WP_016088340.1.
- Cyclohexylamine + H2O + O2 => Cyclohexanone + Hydrogen peroxide + Ammonium in the cytosol. Cyclohexylamine:oxygen oxidoreductase (deaminating), encoded by KQ1_RS22165 or WP_016135377.1.
- (1-Hydroxycyclohexan-1-yl)acetyl-CoA <=> Acetyl-CoA + Cyclohexanone + H+ in the cytosol. (1-Hydroxycyclohexan-1-yl)acetyl-CoA cyclohexanone-lyase, encoded by WP_016088196.1 or KQ1_RS09910.
- Acetyl-CoA + Chloramphenicol <=> Chloramphenicol 3-acetate + CoA in the cytosol. Acetyl-CoA:chloramphenicol O3-acetyltransferase, encoded by KQ1_RS23695 or WP_016135492.1.
- 6-Oxohexanoate + H+ <=> Cyclohexan-1,2-dione + H2O in the cytosol. cyclohexane-1,2-dione acylhydrolase (decyclizing), encoded by WP_016089596.1 or KQ1_RS01130.
- cis-3-Chloro-2-propene-1-ol + NAD+ <=> cis-3-Chloroallyl aldehyde + H+ + NADH in the cytosol. cis-3-Chloro-2-propene-1-ol:NAD+ oxidoreductase, encoded by KQ1_RS21860 or WP_016087690.1 or KQ1_RS12805 or KQ1_RS11035 or WP_016133676.1 or WP_033659680.1.
- Cyclopropylmelamine + H2O + H+ <=> N-Cyclopropylammeline + Ammonium in the cytosol. Cyromazine hydrolase, encoded by KQ1_RS21645.
- N-Cyclopropylammeline + H2O + H+ <=> N-Cyclopropylammelide + Ammonium in the cytosol. N-Cyclopropylammeline Hydrolase, encoded by KQ1_RS21645.
- N-Cyclopropylammelide + H2O + H+ <=> Cyanuric acid + Cyclopropylamine in the cytosol. N-Cyclopropylammelide Hydrolase, encoded by KQ1_RS21645.
- 3,4-Dichloroaniline + Malonyl-CoA <=> N-(3,4-Dichlorophenyl)-malonamate + CoA in the cytosol. Malonyl-CoA:3,4-dichloroaniline N-malonyltransferase, encoded by WP_016086927.1 or KQ1_RS17150 or WP_016134644.1 or KQ1_RS27875.
- Dichloromethane + H2O <=> 2 Hydrochloric Acid + formaldehyde in the cytosol. Dichloromethane chloride-lyase (chloride-hydrolysing), encoded by KQ1_RS05805.
- formaldehyde + Mycothiol + NAD+ <=> H+ + NADH + S-Formylmycothiol in the cytosol. formaldehyde:NAD+ oxidoreductase (mycothiol-formylating), encoded by WP_000414854.1 or KQ1_RS18915.
- 5,6-Dihydro-5-fluorouracil + H2O <=> alpha-Fluoro-beta-ureidopropionic acid + H+ in the cytosol. 5,6-dihydro-5-fluorouracil amidohydrolase, encoded by KQ1_RS12390 or KQ1_RS16930 or KQ1_RS15420 or KQ1_RS10890 or KQ1_RS26315.
- H2O + Isoflurophate <=> Diisopropyl phosphate + 2 H+ + Hydrogen fluoride in the cytosol. Diisopropyl-fluorophosphate fluorohydrolase, encoded by WP_016135904.1.
- 5-Deoxy-5-fluorocytidine + H2O + H+ <=> 5-Deoxy-5-fluorouridine + Ammonium in the cytosol. 5-deoxy-5-fluorocytidine aminohydrolase, encoded by KQ1_RS20945.
- S-Adenosyl-L-homocysteine + Erythromycin B + H+ <=> S-Adenosyl-L-methionine + Erythromycin D in the cytosol. S-adenosyl-L-methionine:erythromycin-D 3-O-methyltransferase, encoded by WP_016088877.1 or KQ1_RS05855.
- S-Adenosyl-L-homocysteine + Erythromycin A + H+ <=> S-Adenosyl-L-methionine + Erythromycin C in the cytosol. S-adenosyl-L-methionine:erythromycin-C 3-O-methyltransferase, encoded by WP_016088877.1 or KQ1_RS05855.
- 5-Fluorodeoxyuridine + ATP <=> 5-Fluorodeoxyuridine monophosphate + ADP in the cytosol. ATP:5-fluorodeoxyuridine 5-phosphotransferase, encoded by WP_016133981.1.
- 5-Fluorouracil + H+ + 5-Phospho-alpha-D-ribose 1-diphosphate <=> 5-Fluorouridine monophosphate + Diphosphate in the cytosol. 5-fluorouridine monophosphate:diphosphate phospho-alpha-D-ribosyl-transferase, encoded by KQ1_RS01480 or WP_000879028.1.
- ATP + Guanidinoethyl methyl phosphate <=> ADP + H+ + N-Phosphoguanidinoethyl methyl phosphate in the cytosol. ATP:guanidinoethyyl-methyl-phosphate phosphotransferase, encoded by KQ1_RS19980.
- H2O + 2-(2-Hydroxyphenyl)benzenesulfinate <=> 2-Hydroxybiphenyl + H+ + Sulfite in the cytosol. 2-hydroxybiphenyl-2-sulfinate sulfohydrolase, encoded by WP_033659764.1 or KQ1_RS20090.
- Chloral Hydrate + H+ + NADH => Trichloroethanol + H2O + NAD+ in the cytosol. Trichloroethanol:NAD+ Oxidoreductase (EC 1.1.1.1), encoded by WP_016087690.1 or KQ1_RS21860 or KQ1_RS12805 or KQ1_RS11035 or WP_016133676.1 or WP_033659680.1. KEGG R07105.
- 2-Hydroxy-4-hydroxymethyl-benzaldehyde + H2O + NAD+ <=> 4-Hydroxymethylsalicylate + 2 H+ + NADH in the cytosol. 4-Hydroxymethylsalicylaldehyde: NAD+ Oxidoreductase, encoded by KQ1_RS18915 or WP_000414854.1.
- 1-Hydroxy-2-naphthaldehyde + H2O + NAD+ <=> 1-Hydroxy-2-naphthoate + 2 H+ + NADH in the cytosol. 1-Hydroxy-2-naphthaldehyde: NAD+ Oxidoreductase, encoded by WP_000414854.1 or KQ1_RS18915.
- 4-Hydroxy-5-phenyltetrahydro-1,3-oxazin-2-one + NAD+ <=> 5-Phenyl-1,3-oxazinane-2,4-dione + H+ + NADH in the cytosol. 4-hydroxy-5-phenyltetrahydro-1,3-oxazin-2-one:NAD+ oxidoreductase, encoded by WP_016087690.1 or KQ1_RS21860 or KQ1_RS11035 or KQ1_RS12805 or WP_033659680.1 or WP_016133676.1.
- Isopenicillin N <=> Penicillin N in the cytosol. Isopenicillin N epimerase?è, encoded by WP_016133736.1 or WP_016134712.1 or WP_016087521.1.
- ATP + Deoxy-5-methylcytidylate <=> 5-Methyldeoxycytidine diphosphate + ADP in the cytosol. ATP:5-methyldeoxycytidine-5-phosphate phosphotransferase, encoded by WP_016134116.1 or WP_000042667.1.
- H2O + 2-Hydroxy-3-methylbenzaldehyde + NAD+ <=> 3-Methylsalicylate + 2 H+ + NADH in the cytosol. 3-Methylsalicylaldehyde: NAD+ Oxidoreductase, encoded by KQ1_RS18915 or WP_000414854.1.
- 1-Naphthaldehyde + H2O + NAD+ <=> alpha-Naphthoic acid + 2 H+ + NADH in the cytosol. 1-Naphthaldehyde: NAD+ Oxidoreductase, encoded by WP_000414854.1 or KQ1_RS18915.
- 2-Naphthaldehyde + H2O + NAD+ <=> beta-Naphthoic acid + 2 H+ + NADH in the cytosol. 2-Naphthaldehyde: NAD+ Oxidoreductase, encoded by WP_000414854.1 or KQ1_RS18915.
- H2O + Penicillin <=> H+ + Penicilloic acid in the cytosol. Penicillin hydrolase, encoded by KQ1_RS26315 or KQ1_RS15420 or KQ1_RS10890 or KQ1_RS16930 or KQ1_RS12390.
- H2O + Penicillin G => Benzylpenicilloic acid + H+ in the cytosol. Penicillin G Hydrolase, encoded by KQ1_RS12390 or KQ1_RS16930 or KQ1_RS10890 or KQ1_RS15420 or KQ1_RS26315.
- H2O + Paraoxon <=> 4-nitrophenolate + Diethylphosphoric acid + H+ in the cytosol. Paraoxon Hydrolase, encoded by WP_016133944.1 or KQ1_RS06405.
- H2O + Parathion <=> 4-nitrophenolate + Diethylthiophosphoric acid + H+ in the cytosol. Parathion Hydrolase, encoded by WP_016133944.1 or KQ1_RS06405.
- 2-Phenyl-1,3-propanediol monocarbamate + NAD+ <=> 3-Carbamoyl-2-phenylpropionaldehyde + H+ + NADH in the cytosol. 2-phenyl-1,3-propanediol monocarbamate:NAD+ oxidoreductase, encoded by KQ1_RS11035 or KQ1_RS12805 or WP_033659680.1 or WP_016133676.1 or WP_016087690.1 or KQ1_RS21860.
- ATP + Streptomycin <=> ADP + Streptomycin 6-phosphate in the cytosol. ATP:streptomycin 6-phosphotransferase, encoded by KQ1_RS00050 or KQ1_RS00045.
- NAD+ + trans-3-Chloro-2-propene-1-ol <=> H+ + NADH + trans-3-Chloroallyl aldehyde in the cytosol. trans-3-Chloro-2-propene-1-ol:NAD+ oxidoreductase, encoded by WP_016087690.1 or KQ1_RS21860 or WP_033659680.1 or WP_016133676.1 or KQ1_RS11035 or KQ1_RS12805.
- 6-Thioinosine 5-monophosphate + H2O + NAD+ <=> 6-Thioxanthine 5-monophosphate + H+ + NADH in the cytosol. 6-thioinosine 5-monophosphate:NAD+ oxidoreductase, encoded by WP_016085331.1.
- ATP + Viomycin <=> ADP + H+ + O-Phosphoviomycin in the cytosol. ATP:viomycin O-phosphotransferase, encoded by WP_016086245.1 or WP_000977669.1 or KQ1_RS21525.

Genes: KQ1_RS21860, WP_016087690.1, WP_016133676.1, WP_033659680.1, KQ1_RS11035, KQ1_RS12805, WP_016133987.1, WP_000414854.1, KQ1_RS18915, WP_016088340.1, KQ1_RS22165, WP_016135377.1, WP_016089596.1, KQ1_RS01130, KQ1_RS23695, WP_016135492.1, KQ1_RS21645, WP_016086927.1, KQ1_RS17150, WP_016134644.1, KQ1_RS27875, KQ1_RS05805, KQ1_RS12390, KQ1_RS16930, KQ1_RS15420, KQ1_RS10890, KQ1_RS26315, WP_016135904.1, KQ1_RS20945, WP_016088877.1, KQ1_RS05855, WP_016133981.1, KQ1_RS01480, WP_000879028.1, KQ1_RS19980, WP_033659764.1, KQ1_RS20090, WP_016088196.1, KQ1_RS09910, WP_016133736.1, WP_016134712.1, WP_016087521.1, WP_016134116.1, WP_000042667.1, WP_016133944.1, KQ1_RS06405, KQ1_RS00050, KQ1_RS00045, WP_016085331.1, WP_016086245.1, WP_000977669.1, KQ1_RS21525